Leaf61 (apachecolab/GEM-Generation-Pipeline): Glycolysis/gluconeogenesis
Organism: an organism or community that the file does not name
30 reactions and 33 genes.

1. Enolase (ENO), EC 4.2.1.11
   D-Glycerate 2-phosphate ⇌ H_2O + Phosphoenolpyruvate  (cytosol)
   Genes: WP_019922744.1

2. Aldehyde dehydrogenase (acetaldehyde, NAD) (ALDD2x), EC 1.2.1.3, 1.2.1.5
   Acetaldehyde + H_2O + Nicotinamide adenine dinucleotide → Acetate + 2 H+ + Nicotinamide adenine dinucleotide - reduced  (cytosol)
   Genes: WP_056137571.1 or WP_056142197.1

3. Acetyl-CoA synthetase (ACS), EC 6.2.1.1
   Acetate + ATP + Coenzyme A → Acetyl-CoA + AMP + Diphosphate  (cytosol)
   Genes: WP_056137461.1

4. Aldehyde dehydrogenase (acetaldehyde, NADP) (ALDD2y), EC 1.2.1.-, 1.2.1.4, 1.2.1.5
   Acetaldehyde + H_2O + Nicotinamide adenine dinucleotide phosphate → Acetate + 2 H+ + Nicotinamide adenine dinucleotide phosphate - reduced  (cytosol)
   Genes: WP_056137571.1 or WP_056138567.1 or WP_056142197.1 or WP_056147062.1

5. Fructose-bisphosphatase (FBP), EC 3.1.3.11
   D-Fructose 1,6-bisphosphate + H_2O → D-Fructose 6-phosphate + Phosphate  (cytosol)
   Genes: WP_056141224.1

6. Glucose 6 phosphate isomerase (G6PI3), EC 5.3.1.9
   Beta D glucose 6 phosphate ⇌ D-Fructose 6-phosphate  (cytosol)
   Genes: WP_056140617.1

7. Phosphofructokinase (PFK), EC 2.7.1.11
   ATP + D-Fructose 6-phosphate → ADP + D-Fructose 1,6-bisphosphate + H+  (cytosol)
   Genes: WP_056138033.1

8. Fructose-bisphosphate aldolase (FBA), EC 4.1.2.13
   D-Fructose 1,6-bisphosphate ⇌ Dihydroxyacetone phosphate + Glyceraldehyde 3-phosphate  (cytosol)
   Genes: WP_056137991.1

9. Triose-phosphate isomerase (TPI), EC 5.3.1.1
   Dihydroxyacetone phosphate ⇌ Glyceraldehyde 3-phosphate  (cytosol)
   Genes: WP_082488811.1

10. Glyceraldehyde-3-phosphate dehydrogenase (GAPD), EC 1.2.1.12, 1.2.1.59
   Glyceraldehyde 3-phosphate + Nicotinamide adenine dinucleotide + Phosphate ⇌ 3-Phospho-D-glyceroyl phosphate + H+ + Nicotinamide adenine dinucleotide - reduced  (cytosol)
   Genes: WP_056137490.1

11. Phosphoglycerate kinase (PGK), EC 2.7.2.3
   3-Phospho-D-glycerate + ATP ⇌ 3-Phospho-D-glyceroyl phosphate + ADP  (cytosol)
   Genes: WP_056138419.1

12. Glucose-6-phosphate isomerase (PGI), EC 5.3.1.9
   D-Glucose 6-phosphate ⇌ D-Fructose 6-phosphate  (cytosol)
   Genes: WP_056140617.1

13. Phosphoenolpyruvate synthase (PPS), EC 2.7.9.2
   ATP + H_2O + Pyruvate → AMP + 2 H+ + Phosphoenolpyruvate + Phosphate  (cytosol)
   Genes: WP_056147564.1

14. DGTP:pyruvate 2-O-phosphotransferase, cytosol (AGPOP), EC 2.7.1.40
   DGDP + H+ + Phosphoenolpyruvate → DGTP + Pyruvate  (cytosol)
   Genes: WP_056137993.1

15. L-lactate dehydrogenase (LDH_L), EC 1.1.1.27
   L-Lactate + Nicotinamide adenine dinucleotide ⇌ H+ + Nicotinamide adenine dinucleotide - reduced + Pyruvate  (cytosol)
   Genes: WP_056147278.1

16. Pyruvate dehydrogenase (PDH), EC 1.2.1.51, 1.2.4.1, 1.8.1.4, 2.3.1.12
   Coenzyme A + Nicotinamide adenine dinucleotide + Pyruvate → Acetyl-CoA + CO_2 + Nicotinamide adenine dinucleotide - reduced  (cytosol)
   Genes: (WP_056140990.1 and WP_056143382.1) or (WP_056140985.1 and WP_056140987.1 and WP_056140990.1)

17. Pyruvate dehydrogenase (lipoamide) (PDHa), EC 1.2.4.1
   H+ + Lipoamide + Pyruvate → S-Acetyldihydrolipoamide + CO_2  (cytosol)
   Genes: WP_056140990.1

18. Pyruvate kinase (PYK), EC 2.7.1.40
   ADP + H+ + Phosphoenolpyruvate → ATP + Pyruvate  (cytosol)
   Genes: WP_019920169.1 or WP_056137993.1

19. Pyruvate kinase(2) (PYK2), EC 2.7.1.40
   H+ + Phosphoenolpyruvate + UDP → Pyruvate + UTP  (cytosol)
   Genes: WP_056137993.1

20. Pyruvate kinase(3) (PYK3), EC 2.7.1.40
   GDP + H+ + Phosphoenolpyruvate → GTP + Pyruvate  (cytosol)
   Genes: WP_056137993.1

21. Pyruvate kinase(4) (PYK4), EC 2.7.1.40
   CDP + H+ + Phosphoenolpyruvate → CTP + Pyruvate  (cytosol)
   Genes: WP_056137993.1

22. Aldose 1-epimerase (galactose) (GALM2), EC 5.1.3.3
   Beta D-Galactose → D-Galactose  (cytosol)
   Genes: WP_056141495.1 or WP_056144512.1

23. Aldose 1-epimerase (GalMr), EC 5.1.3.3
   Alpha D-glucose ⇌ D-Glucose  (cytosol)
   Genes: WP_056144512.1

24. Hexokinase (D-glucose:ATP) (HEX1), EC 2.7.1.1, 2.7.1.2
   ATP + D-Glucose → ADP + D-Glucose 6-phosphate + H+  (cytosol)
   Genes: WP_056137479.1 or WP_056141048.1

25. Glucose 6 phosphate isomerase (G6PI), EC 5.1.3.15, 5.3.1.9
   D-Glucose 6-phosphate ⇌ Beta D glucose 6 phosphate  (cytosol)
   Genes: WP_056140617.1

26. Phosphoglucomutase (PGMT), EC 5.4.2.2, 5.4.2.5, 5.4.2.8
   D-Glucose 1-phosphate ⇌ D-Glucose 6-phosphate  (cytosol)
   Genes: WP_056137690.1 or WP_056141058.1 or WP_056148644.1

27. Phosphoenolpyruvate carboxykinase (GTP) (PEPCK_re), EC 4.1.1.32
   GTP + Oxaloacetate → CO_2 + GDP + Phosphoenolpyruvate  (cytosol)
   Genes: WP_056143101.1

28. Phosphoglycerate mutase (PGM), EC 5.4.2.1, 5.4.2.11, 5.4.2.12
   D-Glycerate 2-phosphate ⇌ 3-Phospho-D-glycerate  (cytosol)
   Genes: WP_056141694.1 or WP_056146664.1

29. Alcohol dehydrogenase  reverse rxn  acetaldehyde   ethanol (ALCD2ir), EC 1.1.1.1, 1.1.1.71
   Acetaldehyde + H+ + Nicotinamide adenine dinucleotide - reduced ⇌ Ethanol + Nicotinamide adenine dinucleotide  (cytosol)
   Genes: WP_156368750.1

30. Alcohol dehydrogenase (ethanol) (ALCD2x), EC 1.1.1.1, 1.1.1.71
   Ethanol + Nicotinamide adenine dinucleotide ⇌ Acetaldehyde + H+ + Nicotinamide adenine dinucleotide - reduced  (cytosol)
   Genes: WP_156368750.1 or WP_229205028.1